Pathway: C5-Branched dibasic acid metabolism - Francisella philomiragia O#319-029
KEGG pathway fpi00660
Organism: Francisella philomiragia O#319-029 (Prokaryotes > Bacteria > other Gammaproteobacteria > Francisella)
The steps and any description are KEGG's general ones. This genome's genes are matched to them by orthology.
Class: Metabolism > Carbohydrate metabolism

[Isoleucine biosynthesis, pyruvate => 2-oxobutanoate (module M00535, partly present)]
(1) Pyruvate => (R)-2-Methylmalate. Reaction R07399. No gene is listed for this step.
(2) (R)-2-Methylmalate <=> 2-Methylmaleate. (R)-2-Methylmalate <=> 2-Methylmaleate + H2O (R03896, EC 4.2.1.35). Catalysed by 3-isopropylmalate/(R)-2-methylmalate dehydratase large subunit: leuC (BF30_980); 3-isopropylmalate/(R)-2-methylmalate dehydratase small subunit: leuD (BF30_981).
(3) 2-Methylmaleate <=> D-erythro-3-Methylmalate. 2-Methylmaleate + H2O <=> D-erythro-3-Methylmalate (R03898, EC 4.2.1.35). Catalysed by 3-isopropylmalate/(R)-2-methylmalate dehydratase large subunit: leuC; 3-isopropylmalate/(R)-2-methylmalate dehydratase small subunit: leuD.
(4) D-erythro-3-Methylmalate <=> 2-Oxobutanoate. 2-Oxobutanoate + CO2 + NADH + H+ <=> D-erythro-3-Methylmalate + NAD+ (R00994, EC 1.1.1.85). Catalysed by 3-isopropylmalate dehydrogenase: leuB (BF30_982).

[Further reactions]
  Pyruvate => (S)-2-Acetolactate. (S)-2-Acetolactate + CO2 <=> 2 Pyruvate (R00226, EC 2.2.1.6). Catalysed by acetolactate synthase I/II/III large subunit: ilvB (BF30_1820), BF30_1585; acetolactate synthase I/III small subunit: BF30_1821.
  Itaconate <=> Itaconyl-CoA. ATP + Itaconate + CoA <=> ADP + Orthophosphate + Itaconyl-CoA (R02404, EC 6.2.1.5). Catalysed by succinyl-CoA synthetase alpha subunit: sucD (BF30_422); succinyl-CoA synthetase beta subunit: sucC (BF30_421).
